Model Exported from COBRA Toolbox (emilpaulitz/PCM): glycerolipid metabolism
Organism: an organism or community that the file does not name
4 reactions and 15 genes.

1. acyl-CoA:1-acyl-sn-glycerol-3-phosphate 2-O-acyltransferase, EC 2.3.1.51
   Coenzyme A + Phosphatidate -> 1-Acyl-sn-glycerol 3-phosphate + Acyl-CoA  (chloroplast)
   Genes: LOC121971032 or LOC121976631
   Note: Imported from aragem model, gpr from Uniprot

2. acyl-CoA:sn-glycerol-3-phosphate 1-O-acyltransferase, EC 2.3.1.15
   sn-Glycerol 3-phosphate + Acyl-CoA <-> Coenzyme A + 2 H+, proton + 1-Acyl-sn-glycerol 3-phosphate  (chloroplast)
   Genes: LOC121981317 or LOC121985187

3. UDP-sulfoquinovose synthase, EC 3.13.1.1
   UDP-Glucose + H+, proton + Sulfite -> H2O, water + UDP-6-sulfoquinovose  (chloroplast)
   Genes: LOC121970267 or LOC121975354 or LOC122008280 or LOC122014350 or lcl_NC_055992.1_prot_XP_042376797.1_2139 or lcl_NC_055993.1_prot_XP_042382888.1_2012 or lcl_NC_055993.1_prot_XP_042382889.1_2013 or lcl_NC_056000.1_prot_XP_042419896.1_2216 or lcl_NC_056001.1_prot_XP_042426499.1_2133

4. ATP:glycerol 3-phosphotransferase, EC 2.7.1.30
   Adenosine 5-triphosphate + Glycerol <-> Adenosine 5-diphosphate + H+, proton + sn-Glycerol 3-phosphate  (chloroplast)
   Genes: Potri.009G122300 or Potri.003G030900
   Note: Evidence and GPR from Uniprot or BRENDA

Genes: LOC121970267, LOC121975354, LOC122008280, LOC122014350, lcl_NC_055992.1_prot_XP_042376797.1_2139, lcl_NC_055993.1_prot_XP_042382888.1_2012, lcl_NC_055993.1_prot_XP_042382889.1_2013, lcl_NC_056000.1_prot_XP_042419896.1_2216, lcl_NC_056001.1_prot_XP_042426499.1_2133, LOC121981317, LOC121985187, LOC121971032, LOC121976631, Potri.009G122300, Potri.003G030900